Inositol phosphate metabolism in Piscibacillus halophilus
Subsystem of 571933.10 (emmamglass/ProbioticsAndWomensHealth), a genome-scale metabolic model of Piscibacillus halophilus. It holds 5 reactions and 5 genes.
The model file names no subsystems; reactions are grouped by the subsystem or pathway that their identifiers have in BiGG, VMH, KEGG or MetaCyc, so a group may be only a fragment of its pathway.
The model names genes by KEGG entries, such as psyh:D0S48_10475. These are probably homologs, not this organism's own genes.

reaction | equation | compartment | EC | gene rule | PMID
D-Chiro-Inositol:Nad+ Oxidoreductase | (+)-chiro-inositol + NAD <=> (2R,3R,4S,5S,6R)-2,3,4,5,6-pentahydroxycyclohexanone + NADH + H+ | cytosol | 1.1.1.18, 1.1.1.369 | psyh:D0S48_10475 | -
1D-myo-Inositol 1-phosphate phosphohydrolase | Inositol 1-phosphate + H2O => Phosphate + L-Inositol | cytosol | 3.1.3.25 | eat:EAT1b_2794 or vim:GWK91_03805 | -
1D-myo-Inositol 4-phosphate phosphohydrolase | Inositol 4-phosphate + H2O => Phosphate + L-Inositol | cytosol | 3.1.3.25 | eat:EAT1b_2794 or vim:GWK91_03805 | -
scyllo-inositol:NADP+ oxidoreductase | scyllo-Inositol + NADP <=> NADPH + H+ + 2-Inosose | cytosol | 1.1.1.-, 1.1.1.371 | bck:BCO26_0922 | -
2,4,6/3,5-Pentahydroxycyclohexanone hydro-lyase | 2-Inosose => DKDI + H2O | cytosol | 4.2.1.44 | aalg:AREALGSMS7_04003 | -